AGORA2 Staphylococcus aureus M0104: Fructose and mannose metabolism
Organism: Staphylococcus aureus M0104
6 reactions and 6 genes.

1. D-Fructose 1-Phosphate D-Glyceraldehyde-3-Phosphate-Lyase (FBA2), EC 4.1.2.13
   D-Fructose 1-phosphate <-> Dihydroxyacetone phosphate + D-Glyceraldehyde  (cytosol)
   Genes: B952_RS04715

2. Hexokinase (D-Mannose:ATP) (HEX4), EC 2.7.1.1, 2.7.1.7
   ATP + D-Mannose -> ADP + proton + D-Mannose 6-phosphate  (cytosol)

3. Mannose-6-Phosphate Isomerase (MAN6PI), EC 5.3.1.8
   D-Mannose 6-phosphate <-> D-Fructose 6-phosphate  (cytosol)
   Genes: B952_RS07240 or B952_RS04805

4. mannitol-1-phosphate 5-dehydrogenase (M1PD), EC 1.1.1.17
   D-Mannitol 1-phosphate + Nicotinamide adenine dinucleotide <-> D-Fructose 6-phosphate + proton + Nicotinamide adenine dinucleotide - reduced  (cytosol)
   Genes: B952_RS04860

5. Phosphomannomutase (PMANM), EC 5.4.2.8
   D-Mannose 1-phosphate <-> D-Mannose 6-phosphate  (cytosol)
   Genes: B952_RS06495

6. Hexokinase (D-Fructose:ATP) (HEX7), EC 2.7.1.1, 2.7.1.4
   ATP + D-Fructose -> ADP + D-Fructose 6-phosphate + proton  (cytosol)
   Genes: B952_RS04270

Genes: B952_RS04715, B952_RS04270, B952_RS04860, B952_RS07240, B952_RS04805, B952_RS06495